Pathway: Porphyrin metabolism - Clostridium botulinum A2
KEGG pathway cby00860
Organism: Clostridium botulinum A2 (Prokaryotes > Bacteria > Clostridia > Clostridium)
Genes are placed on KEGG's reference pathway by orthology. The organism may not use every step.
Class: Metabolism > Metabolism of cofactors and vitamins

Porphyrins are a group of chemical compounds with the backbone ring structure consisting of four linked pyrrole units. Metal complexes of porphyrins, as well as those of corrinoids with the one-carbon shorter ring structure, play important biological roles. They include iron-containing heme, magnesium-containing chlorophyll, nickel-containing coenzyme F430 and cobalt-containing cobamide (such as vitamin B12 coenzyme) as shown in this map.

## Cobalamin biosynthesis, anaerobic, uroporphyrinogen III => sirohydrochlorin => cobyrinate a,c-diamide (module M00924, complete in this genome)
1) Uroporphyrinogen III => Precorrin 2. 2 S-Adenosyl-L-methionine + Uroporphyrinogen III <=> 2 S-Adenosyl-L-homocysteine + Precorrin 2 (R03194, EC 2.1.1.107). Catalysed by uroporphyrinogen III methyltransferase / synthase: CLM_1069.
2) Precorrin 2 => Sirohydrochlorin. Precorrin 2 + NAD+ <=> Sirohydrochlorin + NADH + H+ (R03947, EC 1.3.1.76). Catalysed by precorrin-2 dehydrogenase: CLM_1067.
3) Sirohydrochlorin => Cobalt-sirohydrochlorin. Sirohydrochlorin + Cobalt ion <=> Cobalt-sirohydrochlorin + 2 H+ (R05807, EC 4.99.1.3). Catalysed by sirohydrochlorin cobaltochelatase: cbiK (CLM_1103).
4) Cobalt-sirohydrochlorin => Cobalt-factor III. Cobalt-sirohydrochlorin + S-Adenosyl-L-methionine <=> Cobalt-factor III + S-Adenosyl-L-homocysteine (R05808, EC 2.1.1.151). Catalysed by precorrin-2/cobalt-factor-2 C20-methyltransferase: cobI (CLM_1097).
5) Cobalt-factor III => Cobalt-precorrin 4. S-Adenosyl-L-methionine + Cobalt-factor III + Reduced acceptor <=> S-Adenosyl-L-homocysteine + Cobalt-precorrin 4 + Acceptor (R11580, EC 2.1.1.272). Catalysed by precorrin-3B C17-methyltransferase / cobalt-factor III methyltransferase: cobJ (CLM_1100).
6) Cobalt-precorrin 4 => Cobalt-precorrin 5A. Cobalt-precorrin 4 + S-Adenosyl-L-methionine <=> Cobalt-precorrin 5A + S-Adenosyl-L-homocysteine (R05810, EC 2.1.1.271). Catalysed by precorrin-4/cobalt-precorrin-4 C11-methyltransferase: cobM (CLM_1098).
7) Cobalt-precorrin 5A => Cobalt-precorrin 5B. Cobalt-precorrin 5A + H2O <=> Cobalt-precorrin 5B + Acetaldehyde (R07772, EC 3.7.1.12). Catalysed by cobalt-precorrin 5A hydrolase: cbiG (CLM_1099).
8) Cobalt-precorrin 5B => Cobalt-precorrin 6. Cobalt-precorrin 5B + S-Adenosyl-L-methionine <=> Cobalt-precorrin 6 + S-Adenosyl-L-homocysteine (R07773, EC 2.1.1.195). Catalysed by cobalt-precorrin-5B (C1)-methyltransferase: cbiD (CLM_1086).
9) Cobalt-precorrin 6 => Cobalt-dihydro-precorrin 6. Cobalt-precorrin 6 + NADH + H+ <=> Cobalt-dihydro-precorrin 6 + NAD+ (R05812, EC 1.3.1.106). Catalysed by precorrin-6A/cobalt-precorrin-6A reductase: cobK (CLM_1101).
10) Cobalt-dihydro-precorrin 6 => Cobalt-precorrin 7. Cobalt-dihydro-precorrin 6 + S-Adenosyl-L-methionine <=> Cobalt-precorrin 7 + S-Adenosyl-L-homocysteine + CO2 (R07774, EC 2.1.1.196). Catalysed by cobalt-precorrin-6B (C15)-methyltransferase: cbiT (CLM_1090).
11) Cobalt-precorrin 7 => Cobalt-precorrin 8. Cobalt-precorrin 7 + S-Adenosyl-L-methionine <=> Cobalt-precorrin 8 + S-Adenosyl-L-homocysteine (R07775, EC 2.1.1.289). Catalysed by cobalt-precorrin-7 (C5)-methyltransferase: cbiE (CLM_1087).
12) Cobalt-precorrin 8 <=> Cobyrinate (R05814, EC 5.4.99.60). Catalysed by precorrin-8X/cobalt-precorrin-8 methylmutase: cobH (CLM_1073).
13) Cobyrinate => Cob(II)yrinate a,c diamide. Cobyrinate + 2 L-Glutamine + 2 ATP + 2 H2O <=> Cob(II)yrinate a,c diamide + 2 L-Glutamate + 2 ADP + 2 Orthophosphate (R05815, EC 6.3.5.11). Catalysed by cobyrinic acid a,c-diamide synthase: cobB (CLM_1072).

## Cobalamin biosynthesis, cobyrinate a,c-diamide => cobalamin (module M00122, partly present)
1) Cob(II)yrinate a,c diamide => Adenosyl cobyrinate a,c diamide. 2 ATP + 2 Cob(II)yrinate a,c diamide + [Reduced NADPH---hemoprotein reductase] <=> 2 Triphosphate + 2 Adenosyl cobyrinate a,c diamide + [Oxidized NADPH---hemoprotein reductase] (R12184, EC 2.5.1.17). Catalysed by cob(I)alamin adenosyltransferase: cobO (CLM_1105).
2) Adenosyl cobyrinate a,c diamide => Adenosyl cobyrinate hexaamide. Adenosyl cobyrinate a,c diamide + 4 L-Glutamine + 4 ATP + 4 H2O <=> Adenosyl cobyrinate hexaamide + 4 L-Glutamate + 4 Orthophosphate + 4 ADP (R05225, EC 6.3.5.10). Catalysed by adenosylcobyric acid synthase: cobQ (CLM_1061).
3) Adenosyl cobyrinate hexaamide => Adenosyl cobinamide. ATP + Adenosyl cobyrinate hexaamide + (R)-1-Aminopropan-2-ol <=> ADP + Orthophosphate + Adenosyl cobinamide (R07302, EC 6.3.1.10). Catalysed by adenosylcobinamide-phosphate synthase: cobD (CLM_1062).
4) Adenosyl cobinamide => Adenosyl cobinamide phosphate. Adenosyl cobinamide + ATP <=> Adenosyl cobinamide phosphate + ADP (R05221, EC 2.7.1.156). Catalysed by adenosylcobinamide kinase / adenosylcobinamide-phosphate guanylyltransferase: CLM_1056. Alternatively: Adenosyl cobinamide + GTP <=> Adenosyl cobinamide phosphate + GDP (R06558, EC 2.7.1.156). Catalysed by adenosylcobinamide kinase / adenosylcobinamide-phosphate guanylyltransferase: CLM_1056.
  Alternative to steps 3-4: Adenosyl cobyrinate hexaamide => Adenosyl cobinamide phosphate. Adenosyl cobyrinate hexaamide + D-1-Aminopropan-2-ol O-phosphate + ATP <=> Adenosyl cobinamide phosphate + ADP + Orthophosphate (R06529, EC 6.3.1.10). Catalysed by adenosylcobinamide-phosphate synthase: cobD.
5) Adenosyl cobinamide phosphate => Adenosine-GDP-cobinamide. Adenosyl cobinamide phosphate + GTP <=> Adenosine-GDP-cobinamide + Diphosphate (R05222, EC 2.7.7.62). Catalysed by adenosylcobinamide kinase / adenosylcobinamide-phosphate guanylyltransferase: CLM_1056.
6) New starting compound: Dimethylbenzimidazole => N1-(5-Phospho-alpha-D-ribosyl)-5,6-dimethylbenzimidazole. Reaction R04148. No gene is listed for this step.
7) N1-(5-Phospho-alpha-D-ribosyl)-5,6-dimethylbenzimidazole => alpha-Ribazole. N1-(5-Phospho-alpha-D-ribosyl)-5,6-dimethylbenzimidazole + H2O <=> alpha-Ribazole + Orthophosphate (R04594, EC 3.1.3.73). Catalysed by alpha-ribazole phosphatase: cobC (CLM_0961).
8) Adenosine-GDP-cobinamide + alpha-Ribazole => Cobamide coenzyme. Cobamide coenzyme + GMP <=> Adenosine-GDP-cobinamide + alpha-Ribazole (R05223, EC 2.7.8.26). Catalysed by adenosylcobinamide-GDP ribazoletransferase: cobS (CLM_0963).

## Cobalamin biosynthesis, aerobic, uroporphyrinogen III => precorrin 2 => cobyrinate a,c-diamide (module M00925, partly present)
1) Uroporphyrinogen III => Precorrin 2. Reaction R03194 (CLM_1069), as in step 1 of module M00924.
2) Precorrin 2 => Precorrin 3A. S-Adenosyl-L-methionine + Precorrin 2 <=> S-Adenosyl-L-homocysteine + Precorrin 3A + H+ (R03948, EC 2.1.1.130). Catalysed by precorrin-2/cobalt-factor-2 C20-methyltransferase: cobI.
3) Precorrin 3A => Precorrin 3B. Reaction R05217. No gene is listed for this step.
4) Precorrin 3B => Precorrin 4. S-Adenosyl-L-methionine + Precorrin 3B <=> S-Adenosyl-L-homocysteine + Precorrin 4 (R05180, EC 2.1.1.131). Catalysed by precorrin-3B C17-methyltransferase / cobalt-factor III methyltransferase: cobJ.
5) Precorrin 4 => Precorrin 5. S-Adenosyl-L-methionine + Precorrin 4 <=> S-Adenosyl-L-homocysteine + Precorrin 5 (R05181, EC 2.1.1.133). Catalysed by precorrin-4/cobalt-precorrin-4 C11-methyltransferase: cobM.
6) Precorrin 5 => Precorrin 6X. Reaction R05219. No gene is listed for this step.
7) Precorrin 6X => Precorrin 6Y. Precorrin 6Y + NADP+ <=> Precorrin 6X + NADPH + H+ (R05150, EC 1.3.1.54). Catalysed by precorrin-6A/cobalt-precorrin-6A reductase: cobK.
8) Precorrin 6Y => Precorrin 8X. Reaction R05149. No gene is listed for this step.
9) Precorrin 8X <=> Hydrogenobyrinate (R05177, EC 5.4.99.61). Catalysed by precorrin-8X/cobalt-precorrin-8 methylmutase: cobH.
10) Hydrogenobyrinate => Hydrogenobyrinate a,c diamide. Hydrogenobyrinate + 2 L-Glutamine + 2 ATP + 2 H2O <=> Hydrogenobyrinate a,c diamide + 2 Orthophosphate + 2 L-Glutamate + 2 ADP (R05224, EC 6.3.5.9). Catalysed by cobyrinic acid a,c-diamide synthase: cobB.
11) Hydrogenobyrinate a,c diamide => Cob(II)yrinate a,c diamide. Reaction R05227. No gene is listed for this step.

## Heme biosynthesis, plants and bacteria, glutamate => heme (module M00121, partly present)
1) L-Glutamate => L-Glutamyl-tRNA(Glu). tRNA(Glu) + L-Glutamate + ATP <=> L-Glutamyl-tRNA(Glu) + Diphosphate + AMP (R05578, EC 6.1.1.17). Catalysed by glutamyl-tRNA synthetase: gltX (CLM_1252).
2) L-Glutamyl-tRNA(Glu) => (S)-4-Amino-5-oxopentanoate. Reaction R04109. No gene is listed for this step.
3) (S)-4-Amino-5-oxopentanoate => 5-Aminolevulinate. Reaction R02272. No gene is listed for this step.
4) 5-Aminolevulinate => Porphobilinogen. 2 5-Aminolevulinate <=> Porphobilinogen + 2 H2O (R00036, EC 4.2.1.24). Catalysed by porphobilinogen synthase: hemB (CLM_1071).
5) Porphobilinogen => Hydroxymethylbilane. 4 Porphobilinogen + H2O <=> Hydroxymethylbilane + 4 Ammonia (R00084, EC 2.5.1.61). Catalysed by hydroxymethylbilane synthase: hemC (CLM_1068).
6) Hydroxymethylbilane => Uroporphyrinogen III. Hydroxymethylbilane <=> Uroporphyrinogen III + H2O (R03165, EC 4.2.1.75). Catalysed by uroporphyrinogen III methyltransferase / synthase: CLM_1069.
7) Uroporphyrinogen III => Coproporphyrinogen III. Uroporphyrinogen III <=> Coproporphyrinogen III + 4 CO2 (R03197, EC 4.1.1.37). Catalysed by uroporphyrinogen decarboxylase: CLM_2450.
8) Coproporphyrinogen III => Protoporphyrinogen IX. Reaction R03220 or R06895. No gene is listed for this step.
9) Protoporphyrinogen IX => Protoporphyrin. Protoporphyrinogen IX + 3 Quinone <=> Protoporphyrin + 3 Hydroquinone (R09489, EC 1.3.5.3). Catalysed by menaquinone-dependent protoporphyrinogen oxidase: CLM_1178.
10) Protoporphyrin => Heme. Reaction R00310. No gene is listed for this step.

## Further reactions
  Cob(I)yrinate a,c diamide => Adenosyl cobyrinate a,c diamide. Cob(I)yrinate a,c diamide + ATP <=> Adenosyl cobyrinate a,c diamide + Triphosphate (R05220, EC 2.5.1.17). Catalysed by cob(I)alamin adenosyltransferase: cobO.
  Uroporphyrinogen I => Coproporphyrinogen I. Uroporphyrinogen I <=> Coproporphyrinogen I + 4 CO2 (R04972, EC 4.1.1.37). Catalysed by uroporphyrinogen decarboxylase: CLM_2450.
  Cob(I)alamin => Cobamide coenzyme. ATP + Cob(I)alamin <=> Triphosphate + Cobamide coenzyme (R01492, EC 2.5.1.17). Catalysed by cob(I)alamin adenosyltransferase: cobO.
  L-Threonine => L-Threonine O-3-phosphate. L-Threonine + ATP <=> L-Threonine O-3-phosphate + ADP (R06531, EC 2.7.1.177). Catalysed by L-threonine kinase: CLM_1104.
  L-Threonine O-3-phosphate => D-1-Aminopropan-2-ol O-phosphate. L-Threonine O-3-phosphate <=> D-1-Aminopropan-2-ol O-phosphate + CO2 (R06530, EC 4.1.1.81). Catalysed by threonine-phosphate decarboxylase: CLM_1063.
  Cobinamide => Adenosyl cobinamide. ATP + Cobinamide <=> Triphosphate + Adenosyl cobinamide (R07268, EC 2.5.1.17). Catalysed by cob(I)alamin adenosyltransferase: cobO.

## Compounds on the reference map, across all species
L-Glutamate; Heme; Glycine; L-Threonine; Cobamide coenzyme; 5-Aminolevulinate; Bilirubin; Biliverdin; Cytochrome c; Cob(II)alamin; Siroheme; Cob(I)alamin; Porphobilinogen; Aquacob(III)alamin; Hydroxymethylbilane; Uroporphyrinogen III; Protoporphyrinogen IX; Hemoglobin; Chlorophyllide; Protoporphyrin; Precorrin 2; Uroporphyrin III; 4,5-Dioxopentanoate; Cyanocobalamin; Protochlorophyllide; L-Glutamyl-tRNA(Glu); Transferrin[Fe(II)]2; Dimethylbenzimidazole; Transferrin[Fe(III)]2; (R)-1-Aminopropan-2-ol; Coproporphyrinogen III; Aminoimidazole ribotide; Magnesium protoporphyrin; (S)-4-Amino-5-oxopentanoate; D-1-Aminopropan-2-ol O-phosphate; Magnesium protoporphyrin monomethyl ester; N1-(5-Phospho-alpha-D-ribosyl)-5,6-dimethylbenzimidazole; Chlorophyll a; Chlorophyll b; Uroporphyrinogen I; Uroporphyrin I; Coproporphyrinogen I; Coproporphyrin I; Coproporphyrin III; Precorrin 3A; Cobyrinate; Cobinamide; alpha-Ribazole; Coenzyme F430; Sirohydrochlorin; Apoferritin; Apotransferrin; Oxyhemoglobin; Myoglobin; Cytochrome a; Catalase; Peroxidase; (3Z)-Phycocyanobilin; Bilirubin beta-diglucuronide; L-Urobilinogen; I-Urobilinogen; D-Urobilinogen; L-Urobilin; Urobilin; D-Urobilin; Pheophytin a; Bacteriopheophytin; (3Z)-Phycoerythrobilin; (3Z)-Phytochromobilin; Precorrin 6Y; Precorrin 6X; Hydrogenobyrinate; Precorrin 3B; Precorrin 4; Precorrin 8X; Precorrin 5; Hydrogenobyrinate a,c diamide; Cob(II)yrinate a,c diamide; Cob(I)yrinate a,c diamide; Adenosyl cobyrinate a,c diamide; Adenosyl cobyrinate hexaamide; Adenosyl cobinamide; Adenosyl cobinamide phosphate; Adenosine-GDP-cobinamide; Bacteriochlorophyll a; Bacteriochlorophyll b; Cobalt-sirohydrochlorin; Cobalt-precorrin 4; Cobalt-precorrin 6; Cobalt-dihydro-precorrin 6; Cobalt-precorrin 8; 15,16-Dihydrobiliverdin; 13(1)-Hydroxy-magnesium-protoporphyrin IX 13-monomethyl ester; 13(1)-Oxo-magnesium-protoporphyrin IX 13-monomethyl ester; Divinylprotochlorophyllide; Divinyl chlorophyllide a; Divinylchlorophyll a; Zn-Bacteriochlorophyll a; L-Threonine O-3-phosphate; Fe2+; Fe3+; Heme A; Heme O; Cobalt-precorrin 5A; Cobalt-precorrin 5B; Cobalt-precorrin 7; 7(1)-Hydroxychlorophyllide a; Chlorophyllide b; Cobalt-factor III; Pheophorbide a; Red chlorophyll catabolite; Pyropheophorbide a; Primary fluorescent chlorophyll catabolite; 7(1)-Hydroxychlorophyll a; 3-Vinylbacteriochlorophyllide a; 3-Hydroxyethylbacteriochlorophyllide a; 3-Hydroxyethylchlorophyllide a; Bacteriochlorophyllide a; Bacteriochlorophyllide b; 8-Ethyl-12-methyl-3-vinylbacteriochlorophyllide d; Bacteriochlorophyllide d; Bacteriochlorophyllide c; Bacteriochlorophyll d; Bacteriochlorophyll c; Ferritin; 5-Oxo-delta-bilirubin; Geranylgeranyl bacteriochlorophyllide a; Fe-coproporphyrin III; 8,12-Diethyl-3-vinylbacteriochlorophyllide d; 12-Ethyl-8-propyl-3-vinylbacteriochlorophyllide d; 12-Ethyl-8-isobutyl-3-vinylbacteriochlorophyllide d; 8-Ethyl-12-methylbacteriochlorophyllide d; 8,12-Diethylbacteriochlorophyllide d; 12-Ethyl-8-propylbacteriochlorophyllide d; 12-Ethyl-8-isobutylbacteriochlorophyllide d; Geranylgeranyl bacteriochlorophyllide b; Nickel-sirohydrochlorin; Nickel-sirohydrochlorin a,c-diamide; 15,17(3)-Seco-F430-17(3)-acid; Bacteriochlorophyllide e; Biliverdin-IX-delta; Biliverdin-IX-beta; 5-Hydroxybenzimidazole; 12,18-Didecarboxysiroheme; Dihydro-heme d1; Heme d1; 5-Methoxybenzimidazole; 5-Methoxy-6-methylbenzimidazole

## Modules complete in this genome
  Cobalamin biosynthesis, anaerobic, uroporphyrinogen III => sirohydrochlorin => cobyrinate a,c-diamide (M00924)

## Related pathways
  Purine metabolism; Alanine, aspartate and glutamate metabolism; Glycine, serine and threonine metabolism; Riboflavin metabolism
